Pathway: Microbial metabolism in diverse environments - Staphylococcus sp. AntiMn-1 (part 2 of 2)
KEGG pathway stap01120
Organism: Staphylococcus sp. AntiMn-1 (Prokaryotes > Bacteria > Bacilli > Staphylococcus)
Genes are placed on KEGG's reference pathway by orthology. The organism may not use every step.
Only part of this genome's gene assignments is listed here.

## Further reactions
Ascorbate <=> L-Ascorbate 6-phosphate. Protein N(pi)-phospho-L-histidine + Ascorbate <=> Protein histidine + L-Ascorbate 6-phosphate (R07671, EC 2.7.1.194). Catalysed by ascorbate PTS system EIIA or EIIAB component: AOB58_2083; ascorbate PTS system EIIB component: AOB58_2084; ascorbate PTS system EIIC component: AOB58_2085.
L-Ribulose 5-phosphate <=> D-Xylulose 5-phosphate (R05850, EC 5.1.3.4). Catalysed by L-ribulose-5-phosphate 4-epimerase: AOB58_1937.
D-Galacturonate <=> D-Tagaturonate (R01983, EC 5.3.1.12). Catalysed by glucuronate isomerase: AOB58_1445.
Oxaloacetate <=> Phosphoenolpyruvate. ATP + Oxaloacetate <=> ADP + Phosphoenolpyruvate + CO2 (R00341, EC 4.1.1.49). Catalysed by phosphoenolpyruvate carboxykinase (ATP): AOB58_161.
Nitrate <=> Nitrite. Nitrate + Hydroquinone <=> Nitrite + Quinone + H2O (R09497, EC 1.7.5.1). Catalysed by nitrate reductase / nitrite oxidoreductase, alpha subunit: AOB58_2341; nitrate reductase / nitrite oxidoreductase, beta subunit: AOB58_2342; nitrate reductase gamma subunit: AOB58_2344.
Acetaldehyde <=> Acetate. Acetaldehyde + NAD+ + H2O <=> Acetate + NADH + H+ (R00710, EC 1.2.1.3). Catalysed by aldehyde dehydrogenase (NAD+): AOB58_2625.
Acetaldehyde <=> Acetate. Acetaldehyde + NADP+ + H2O <=> Acetate + NADPH + H+ (R00711, EC 1.2.1.-). Catalysed by aldehyde dehydrogenase: AOB58_1985.
Glycolaldehyde <=> Glycolate. Glycolaldehyde + NAD+ + H2O <=> Glycolate + NADH + H+ (R01333, EC 1.2.1.21). Catalysed by lactaldehyde dehydrogenase / glycolaldehyde dehydrogenase: AOB58_2235.
Glycolate <=> Glyoxylate. Glycolate + NAD+ <=> Glyoxylate + NADH + H+ (R00717, EC 1.1.1.26). Catalysed by glyoxylate reductase: AOB58_1065.
Pyruvate <=> Phosphoenolpyruvate. ATP + Pyruvate <=> ADP + Phosphoenolpyruvate (R00200, EC 2.7.1.40). Catalysed by pyruvate kinase: AOB58_251.
Pyruvate <=> Acetyl-CoA. Pyruvate + CoA + NAD+ <=> Acetyl-CoA + CO2 + NADH + H+ (R00209, EC 1.2.1.104). Catalysed by pyruvate dehydrogenase E1 component subunit alpha: AOB58_906; pyruvate dehydrogenase E1 component subunit beta: AOB58_905; dihydrolipoyl dehydrogenase: AOB58_424, AOB58_903; pyruvate dehydrogenase E2 component (dihydrolipoyllysine-residue acetyltransferase): AOB58_904.
Succinate semialdehyde <=> Succinate. Succinate semialdehyde + NAD+ + H2O <=> Succinate + NADH + H+ (R00713, EC 1.2.1.16). Catalysed by succinate-semialdehyde dehydrogenase / glutarate-semialdehyde dehydrogenase: AOB58_2030.
Succinate semialdehyde <=> Succinate. Succinate semialdehyde + NADP+ + H2O <=> Succinate + NADPH + H+ (R00714, EC 1.2.1.16, 1.2.1.79). Catalysed by succinate-semialdehyde dehydrogenase / glutarate-semialdehyde dehydrogenase: AOB58_2030.
L-Glutamate <=> L-Glutamine. 2 L-Glutamate + NADP+ <=> L-Glutamine + 2-Oxoglutarate + NADPH + H+ (R00114, EC 1.4.1.13). Catalysed by glutamate synthase (NADPH) large chain: AOB58_1569; glutamate synthase (NADPH) small chain: AOB58_1568.
L-Glutamate <=> 2-Oxoglutarate. L-Glutamate + NAD+ + H2O <=> 2-Oxoglutarate + Ammonia + NADH + H+ (R00243, EC 1.4.1.2). Catalysed by glutamate dehydrogenase: AOB58_1034.
2-Oxoglutarate <=> Succinyl-CoA. 2-Oxoglutarate + CoA + NAD+ <=> Succinyl-CoA + CO2 + NADH + H+ (R08549, EC 1.2.1.105). Catalysed by 2-oxoglutarate dehydrogenase E1 component: AOB58_510; dihydrolipoyl dehydrogenase: AOB58_424, AOB58_903; 2-oxoglutarate dehydrogenase E2 component (dihydrolipoamide succinyltransferase): AOB58_511.
4-Aminobutanoate <=> Succinate semialdehyde. 4-Aminobutanoate + 2-Oxoglutarate <=> Succinate semialdehyde + L-Glutamate (R01648, EC 2.6.1.19). Catalysed by 4-aminobutyrate aminotransferase / (S)-3-amino-2-methylpropionate transaminase / 5-aminovalerate transaminase: AOB58_2029.
L-Glutamyl-tRNA(Glu) <=> (S)-4-Amino-5-oxopentanoate. L-Glutamyl-tRNA(Glu) + NADPH + H+ <=> (S)-4-Amino-5-oxopentanoate + tRNA(Glu) + NADP+ (R04109, EC 1.2.1.70). Catalysed by glutamyl-tRNA reductase: AOB58_274.
5-Aminolevulinate <=> Porphobilinogen. 2 5-Aminolevulinate <=> Porphobilinogen + 2 H2O (R00036, EC 4.2.1.24). Catalysed by porphobilinogen synthase: AOB58_278.
Porphobilinogen <=> Hydroxymethylbilane. 4 Porphobilinogen + H2O <=> Hydroxymethylbilane + 4 Ammonia (R00084, EC 2.5.1.61). Catalysed by hydroxymethylbilane synthase: AOB58_276.
Hydroxymethylbilane <=> Uroporphyrinogen III. Hydroxymethylbilane <=> Uroporphyrinogen III + H2O (R03165, EC 4.2.1.75). Catalysed by uroporphyrinogen-III synthase: AOB58_277.
3-Phospho-D-glycerate <=> 3-Phosphonooxypyruvate. 3-Phospho-D-glycerate + NAD+ <=> 3-Phosphonooxypyruvate + NADH + H+ (R01513, EC 1.1.1.95). Catalysed by D-3-phosphoglycerate dehydrogenase / 2-oxoglutarate reductase: AOB58_220.
D-Ribose 5-phosphate <=> 5-Phospho-alpha-D-ribose 1-diphosphate. ATP + D-Ribose 5-phosphate <=> AMP + 5-Phospho-alpha-D-ribose 1-diphosphate (R01049, EC 2.7.6.1). Catalysed by ribose-phosphate pyrophosphokinase: AOB58_1538.
D-Lysine <=> 6-Amino-2-oxohexanoate. D-Lysine + 2-Oxo acid <=> 6-Amino-2-oxohexanoate + D-Amino acid (R02851, EC 2.6.1.21). Catalysed by D-alanine transaminase: AOB58_195.
L-Serine <=> O-Acetyl-L-serine. L-Serine + Acetyl-CoA <=> O-Acetyl-L-serine + CoA (R00586, EC 2.3.1.30). Catalysed by serine O-acetyltransferase: AOB58_1476, AOB58_1509.
Hydrogen sulfide + O-Acetyl-L-serine <=> Acetate + L-Cysteine. O-Acetyl-L-serine + Hydrogen sulfide <=> L-Cysteine + Acetate (R00897, EC 2.5.1.47). Catalysed by cysteine synthase: AOB58_1525.
L-Serine <=> 5,10-Methylenetetrahydromethanopterin. L-Serine + 5,6,7,8-Tetrahydromethanopterin <=> 5,10-Methylenetetrahydromethanopterin + Glycine + H2O (R09099, EC 2.1.2.1). Catalysed by glycine hydroxymethyltransferase: AOB58_2634.
2-Phospho-D-glycerate <=> 3-Phospho-D-glycerate (R01518, EC 5.4.2.11, 5.4.2.12). Catalysed by 2,3-bisphosphoglycerate-dependent phosphoglycerate mutase: AOB58_1652, AOB58_2318; 2,3-bisphosphoglycerate-independent phosphoglycerate mutase: AOB58_1149.
alpha-D-Glucose 6-phosphate <=> beta-D-Fructose 6-phosphate (R02740, EC 5.3.1.9). Catalysed by glucose-6-phosphate isomerase: AOB58_1026.
2,5-Dihydroxybenzoate <=> Maleylpyruvate. 2,5-Dihydroxybenzoate + Oxygen <=> Maleylpyruvate (R02656, EC 1.13.11.4). Catalysed by gentisate 1,2-dioxygenase: AOB58_2094.
3-Fumarylpyruvate <=> Fumarate + Pyruvate. 3-Fumarylpyruvate + H2O <=> Fumarate + Pyruvate (R01085, EC 3.7.1.5). Catalysed by acylpyruvate hydrolase: AOB58_2092.
Formate <=> CO2. Formate + NAD+ <=> H+ + CO2 + NADH (R00519, EC 1.17.1.9). Catalysed by formate dehydrogenase major subunit: AOB58_2443.
3-Hydroxybenzoate <=> 2,5-Dihydroxybenzoate. 3-Hydroxybenzoate + Oxygen + NADH + H+ <=> 2,5-Dihydroxybenzoate + NAD+ + H2O (R02589, EC 1.14.13.24). Catalysed by 3-hydroxybenzoate 6-monooxygenase: AOB58_2095.
2,3-Dihydroxytoluene <=> 2-Hydroxy-6-keto-2,4-heptadienoate. 2,3-Dihydroxytoluene + Oxygen <=> 2-Hydroxy-6-keto-2,4-heptadienoate (R04089, EC 1.13.11.2). Catalysed by catechol 2,3-dioxygenase: AOB58_2229.
S-(Hydroxymethyl)glutathione <=> S-Formylglutathione. S-(Hydroxymethyl)glutathione + NAD+ <=> S-Formylglutathione + NADH + H+ (R06983, EC 1.1.1.284). Catalysed by S-(hydroxymethyl)glutathione dehydrogenase / alcohol dehydrogenase: AOB58_1412.
D-Gluconic acid <=> 6-Phospho-D-gluconate. ATP + D-Gluconic acid <=> ADP + 6-Phospho-D-gluconate (R01737, EC 2.7.1.12). Catalysed by gluconokinase: AOB58_2255.
L-Aspartate 4-semialdehyde <=> (2S,4S)-4-Hydroxy-2,3,4,5-tetrahydrodipicolinate. L-Aspartate 4-semialdehyde + Pyruvate <=> (2S,4S)-4-Hydroxy-2,3,4,5-tetrahydrodipicolinate + H2O (R10147, EC 4.3.3.7). Catalysed by 4-hydroxy-tetrahydrodipicolinate synthase: AOB58_539.
3-Hydroxypimeloyl-CoA <=> 3-Oxopimeloyl-CoA. 3-Hydroxypimeloyl-CoA + NAD+ <=> 3-Oxopimeloyl-CoA + NADH + H+ (R05305, EC 1.1.1.35). Catalysed by 3-hydroxyacyl-CoA dehydrogenase: AOB58_1740.
3-Oxopimeloyl-CoA <=> Glutaryl-CoA. 3-Oxopimeloyl-CoA + CoA <=> Glutaryl-CoA + Acetyl-CoA (R05586, EC 2.3.1.16). Catalysed by acetyl-CoA acyltransferase: AOB58_1739.
Urea <=> HCO3- + Ammonia. Urea + 2 H2O <=> HCO3- + 2 Ammonia (R13420, EC 3.5.1.5). Catalysed by urease subunit alpha: AOB58_2119; urease subunit beta: AOB58_2120; urease subunit gamma: AOB58_2121.
Ammonia <=> L-Glutamine. ATP + L-Glutamate + Ammonia <=> ADP + Orthophosphate + L-Glutamine (R00253, EC 6.3.1.2). Catalysed by glutamine synthetase: AOB58_622.
3'-Phosphoadenylyl sulfate <=> Adenylyl sulfate. 3'-Phosphoadenylyl sulfate + H2O <=> Adenylyl sulfate + Orthophosphate (R00508, EC 3.1.3.7). Catalysed by bifunctional oligoribonuclease and PAP phosphatase NrnA: AOB58_245.
O-Succinyl-L-homoserine + Hydrogen sulfide <=> L-Homocysteine + Succinate (R01288, EC 2.5.1.48). Catalysed by cystathionine gamma-synthase: AOB58_1730.
D-Glucose 1-phosphate <=> UDP-glucose. UTP + D-Glucose 1-phosphate <=> Diphosphate + UDP-glucose (R00289, EC 2.7.7.9). Catalysed by UTP--glucose-1-phosphate uridylyltransferase: AOB58_1231, AOB58_1844.
(R)-Lactate <=> Pyruvate. (R)-Lactate + NAD+ <=> Pyruvate + NADH + H+ (R00704, EC 1.1.1.28). Catalysed by D-lactate dehydrogenase: AOB58_2148.
Ethanol <=> Acetaldehyde. Ethanol + NADP+ <=> Acetaldehyde + NADPH + H+ (R00746, EC 1.1.1.2). Catalysed by alcohol dehydrogenase (NADP+): AOB58_1830.
Ethanol <=> Acetaldehyde. Ethanol + NAD+ <=> Acetaldehyde + NADH + H+ (R00754, EC 1.1.1.1). Catalysed by S-(hydroxymethyl)glutathione dehydrogenase / alcohol dehydrogenase: AOB58_1412.
D-Fructose 1-phosphate <=> Glycerone phosphate. D-Fructose 1-phosphate <=> Glycerone phosphate + D-Glyceraldehyde (R02568, EC 4.1.2.13). Catalysed by fructose-bisphosphate aldolase, class I: AOB58_2035; fructose-bisphosphate aldolase, class II: AOB58_2622.
alpha-D-Glucose <=> beta-D-Glucose (R01602, EC 5.1.3.3). Catalysed by aldose 1-epimerase: AOB58_2406.
beta-D-Glucose <=> D-Glucono-1,5-lactone. beta-D-Glucose + NAD+ <=> D-Glucono-1,5-lactone + NADH + H+ (R01520, EC 1.1.1.47). Catalysed by glucose 1-dehydrogenase: AOB58_2503.
beta-D-Glucose <=> D-Glucono-1,5-lactone. beta-D-Glucose + NADP+ <=> D-Glucono-1,5-lactone + NADPH + H+ (R01521, EC 1.1.1.47). Catalysed by glucose 1-dehydrogenase: AOB58_2503.
beta-D-Glucose <=> beta-D-Glucose 6-phosphate. ATP + beta-D-Glucose <=> ADP + beta-D-Glucose 6-phosphate (R01600, EC 2.7.1.2). Catalysed by glucokinase: AOB58_393.
alpha-D-Glucose <=> alpha-D-Glucose 6-phosphate. ATP + alpha-D-Glucose <=> ADP + alpha-D-Glucose 6-phosphate (R01786, EC 2.7.1.2). Catalysed by glucokinase: AOB58_393.
D-Glucose 1-phosphate <=> alpha-D-Glucose 6-phosphate (R00959, EC 5.4.2.2). Catalysed by phosphoglucomutase: AOB58_947.
2-Deoxy-5-keto-D-gluconic acid 6-phosphate <=> Glycerone phosphate. 2-Deoxy-5-keto-D-gluconic acid 6-phosphate <=> 3-Oxopropanoate + Glycerone phosphate (R05378, EC 4.1.2.29). Catalysed by 6-phospho-5-dehydro-2-deoxy-D-gluconate aldolase: AOB58_1664.
Benzoyl phosphate <=> Benzoate. Benzoyl phosphate + H2O <=> Benzoate + Orthophosphate (R01421, EC 3.6.1.7). Catalysed by acylphosphatase: AOB58_531.
D-Glucuronate <=> D-Fructuronate (R01482, EC 5.3.1.12). Catalysed by glucuronate isomerase: AOB58_1445.
L-Homoserine <=> O-Phospho-L-homoserine. ATP + L-Homoserine <=> ADP + O-Phospho-L-homoserine (R01771, EC 2.7.1.39). Catalysed by homoserine kinase: AOB58_610.
O-Phospho-L-homoserine <=> L-Threonine. O-Phospho-L-homoserine + H2O <=> L-Threonine + Orthophosphate (R01466, EC 4.2.3.1). Catalysed by threonine synthase: AOB58_611.
L-Homoserine <=> L-Aspartate 4-semialdehyde. L-Homoserine + NAD+ <=> L-Aspartate 4-semialdehyde + NADH + H+ (R01773, EC 1.1.1.3). Catalysed by homoserine dehydrogenase: AOB58_612.
L-Homoserine <=> L-Aspartate 4-semialdehyde. L-Homoserine + NADP+ <=> L-Aspartate 4-semialdehyde + NADPH + H+ (R01775, EC 1.1.1.3). Catalysed by homoserine dehydrogenase: AOB58_612.
L-Homoserine <=> O-Succinyl-L-homoserine. Succinyl-CoA + L-Homoserine <=> CoA + O-Succinyl-L-homoserine (R01777, EC 2.3.1.46). Catalysed by homoserine O-acetyltransferase/O-succinyltransferase: AOB58_1809.
(S)-Lactaldehyde <=> (S)-Lactate. (S)-Lactaldehyde + NAD+ + H2O <=> (S)-Lactate + NADH + H+ (R01446, EC 1.2.1.22). Catalysed by lactaldehyde dehydrogenase / glycolaldehyde dehydrogenase: AOB58_2235.
(S)-Lactate <=> Pyruvate. (S)-Lactate + NAD+ <=> Pyruvate + NADH + H+ (R00703, EC 1.1.1.27). Catalysed by L-lactate dehydrogenase: AOB58_183, AOB58_2102.
meso-2,6-Diaminoheptanedioate <=> L-Lysine. meso-2,6-Diaminoheptanedioate <=> L-Lysine + CO2 (R00451, EC 4.1.1.20). Catalysed by diaminopimelate decarboxylase: AOB58_534.
D-Fructose <=> D-Fructose 1-phosphate. Protein N(pi)-phospho-L-histidine + D-Fructose <=> Protein histidine + D-Fructose 1-phosphate (R03232, EC 2.7.1.202). Catalysed by fructose PTS system EIIBC or EIIC component: AOB58_1227.
D-Allose 6-phosphate <=> D-Allulose 6-phosphate (R09030, EC 5.3.1.6). Catalysed by ribose 5-phosphate isomerase B: AOB58_2369.
7-Methyl-3-oxo-6-octenoyl-CoA <=> 5-Methylhex-4-enoyl-CoA + Acetyl-CoA. 7-Methyl-3-oxo-6-octenoyl-CoA + CoA <=> 5-Methylhex-4-enoyl-CoA + Acetyl-CoA (R08091, EC 2.3.1.16). Catalysed by acetyl-CoA acyltransferase: AOB58_1739.
5-Methyl-3-oxo-4-hexenoyl-CoA <=> 3-Methylcrotonyl-CoA. 5-Methyl-3-oxo-4-hexenoyl-CoA + CoA <=> 3-Methylcrotonyl-CoA + Acetyl-CoA (R08095, EC 2.3.1.16). Catalysed by acetyl-CoA acyltransferase: AOB58_1739.
2,3,4,5-Tetrahydrodipicolinate <=> (2S,4S)-4-Hydroxy-2,3,4,5-tetrahydrodipicolinate. 2,3,4,5-Tetrahydrodipicolinate + NAD+ + H2O <=> (2S,4S)-4-Hydroxy-2,3,4,5-tetrahydrodipicolinate + NADH + H+ (R04198, EC 1.17.1.8). Catalysed by 4-hydroxy-tetrahydrodipicolinate reductase: AOB58_538.
2,3,4,5-Tetrahydrodipicolinate <=> (2S,4S)-4-Hydroxy-2,3,4,5-tetrahydrodipicolinate. 2,3,4,5-Tetrahydrodipicolinate + NADP+ + H2O <=> (2S,4S)-4-Hydroxy-2,3,4,5-tetrahydrodipicolinate + NADPH + H+ (R04199, EC 1.17.1.8). Catalysed by 4-hydroxy-tetrahydrodipicolinate reductase: AOB58_538.
3-Sulfocatechol <=> 2-Hydroxymuconate. 3-Sulfocatechol + Oxygen + H2O <=> 2-Hydroxymuconate + Sulfite (R07795, EC 1.13.11.2). Catalysed by catechol 2,3-dioxygenase: AOB58_2229.
Chloroacetaldehyde <=> Chloroacetic acid. Chloroacetaldehyde + NAD+ + H2O <=> Chloroacetic acid + NADH + H+ (R05286, EC 1.2.1.3). Catalysed by aldehyde dehydrogenase (NAD+): AOB58_2625.
Chloroacetic acid <=> Glycolate. Chloroacetic acid + H2O <=> Glycolate + Hydrochloric acid (R05287, EC 3.8.1.2). Catalysed by 2-haloacid dehalogenase: AOB58_2219.
trans-3-Chloro-2-propene-1-ol <=> trans-3-Chloroallyl aldehyde. trans-3-Chloro-2-propene-1-ol + NAD+ <=> trans-3-Chloroallyl aldehyde + NADH + H+ (R05233, EC 1.1.1.1). Catalysed by S-(hydroxymethyl)glutathione dehydrogenase / alcohol dehydrogenase: AOB58_1412.
trans-3-Chloroallyl aldehyde <=> trans-3-Chloroacrylic acid. trans-3-Chloroallyl aldehyde + H2O <=> trans-3-Chloroacrylic acid + 2 H+ (R05237, EC 1.2.1.3). Catalysed by aldehyde dehydrogenase (NAD+): AOB58_2625.
cis-3-Chloro-2-propene-1-ol <=> cis-3-Chloroallyl aldehyde. cis-3-Chloro-2-propene-1-ol + NAD+ <=> cis-3-Chloroallyl aldehyde + NADH + H+ (R05234, EC 1.1.1.1). Catalysed by S-(hydroxymethyl)glutathione dehydrogenase / alcohol dehydrogenase: AOB58_1412.
cis-3-Chloroallyl aldehyde <=> cis-3-Chloroacrylic acid. cis-3-Chloroallyl aldehyde + H2O <=> cis-3-Chloroacrylic acid + 2 H+ (R05238, EC 1.2.1.3). Catalysed by aldehyde dehydrogenase (NAD+): AOB58_2625.
3-Vinylcatechol <=> 2-Hydroxy-6-oxoocta-2,4,7-trienoate. 3-Vinylcatechol + Oxygen <=> 2-Hydroxy-6-oxoocta-2,4,7-trienoate (R05404, EC 1.13.11.2). Catalysed by catechol 2,3-dioxygenase: AOB58_2229.
Benzoylacetyl-CoA <=> Benzoyl-CoA. Benzoylacetyl-CoA + CoA <=> Benzoyl-CoA + Acetyl-CoA (R05506, EC 2.3.1.16). Catalysed by acetyl-CoA acyltransferase: AOB58_1739.
4-Chlorocatechol <=> 5-Chloro-2-hydroxymuconic semialdehyde. 4-Chlorocatechol + Oxygen <=> 5-Chloro-2-hydroxymuconic semialdehyde (R05406, EC 1.13.11.2). Catalysed by catechol 2,3-dioxygenase: AOB58_2229.
Lactoyl-CoA <=> (S)-Lactate. Lactoyl-CoA + Acetate <=> (S)-Lactate + Acetyl-CoA (R05508, EC 2.8.3.1). Catalysed by propionate CoA-transferase: AOB58_1743.
D-Mannonate <=> 2-Dehydro-3-deoxy-D-gluconate. D-Mannonate <=> 2-Dehydro-3-deoxy-D-gluconate + H2O (R05606, EC 4.2.1.8). Catalysed by mannonate dehydratase: AOB58_1444.
1-Hydroxymethylnaphthalene <=> 1-Naphthaldehyde. 1-Hydroxymethylnaphthalene + NAD+ <=> 1-Naphthaldehyde + NADH + H+ (R06917, EC 1.1.1.1). Catalysed by S-(hydroxymethyl)glutathione dehydrogenase / alcohol dehydrogenase: AOB58_1412.
(2-Naphthyl)methanol <=> 2-Naphthaldehyde. (2-Naphthyl)methanol + NAD+ <=> 2-Naphthaldehyde + NADH + H+ (R06927, EC 1.1.1.1). Catalysed by S-(hydroxymethyl)glutathione dehydrogenase / alcohol dehydrogenase: AOB58_1412.
scyllo-Inositol <=> 2,4,6/3,5-Pentahydroxycyclohexanone. scyllo-Inositol + NADP+ <=> 2,4,6/3,5-Pentahydroxycyclohexanone + NADPH + H+ (R09954, EC 1.1.1.-). Catalysed by scyllo-inositol 2-dehydrogenase (NADP+): AOB58_2009.
3,24-Dioxocholest-4-en-26-oyl-CoA <=> 3-Oxochol-4-en-24-oyl-CoA. 3,24-Dioxocholest-4-en-26-oyl-CoA + CoA <=> 3-Oxochol-4-en-24-oyl-CoA + Propanoyl-CoA (R13467, EC 2.3.1.16). Catalysed by acetyl-CoA acyltransferase: AOB58_1739.
3,22-Dioxochol-4-en-24-oyl-CoA <=> 3-Oxopregnene-20-carboxyl-CoA. 3,22-Dioxochol-4-en-24-oyl-CoA + CoA <=> 3-Oxopregnene-20-carboxyl-CoA + Acetyl-CoA (R13471, EC 2.3.1.16). Catalysed by acetyl-CoA acyltransferase: AOB58_1739.
3-[(3aS,4S,5R,7aS)-5-Hydroxy-7a-methyl-1-oxooctahydro-1H-inden-4-yl]-3-oxopropanoyl-CoA <=> (3aS,4S,5R,7aS)-5-Hydroxy-7a-methyl-1-oxooctahydro-1H-indene-4-carboxyl-CoA + Acetyl-CoA. 3-[(3aS,4S,5R,7aS)-5-Hydroxy-7a-methyl-1-oxooctahydro-1H-inden-4-yl]-3-oxopropanoyl-CoA + CoA <=> (3aS,4S,5R,7aS)-5-Hydroxy-7a-methyl-1-oxooctahydro-1H-indene-4-carboxyl-CoA + Acetyl-CoA (R13479, EC 2.3.1.16). Catalysed by acetyl-CoA acyltransferase: AOB58_1739.
9-Carboxy-6-methyl-3,7-dioxononanoyl-CoA <=> 7-Carboxy-4-methyl-5-oxoheptanoyl-CoA. 9-Carboxy-6-methyl-3,7-dioxononanoyl-CoA + CoA <=> 7-Carboxy-4-methyl-5-oxoheptanoyl-CoA + Acetyl-CoA (R13483, EC 2.3.1.16). Catalysed by acetyl-CoA acyltransferase: AOB58_1739.

## Modules complete in this genome
Formaldehyde assimilation, ribulose monophosphate pathway (M00345)
Pentose phosphate pathway (Pentose phosphate cycle) (M00004)
Pentose phosphate pathway, oxidative phase, glucose-6P => ribulose-5P (M00006)
Pentose phosphate pathway, non-oxidative phase, fructose-6P => ribose-5P (M00007)
Assimilatory sulfate reduction, sulfate => H2S (M00176)
Phosphate acetyltransferase-acetate kinase pathway, acetyl-CoA => acetate (M00579)
Pentose phosphate pathway, archaea, fructose-6P => ribose-5P (M00580)

## Related pathways
Glycolysis / Gluconeogenesis; Citrate cycle (TCA cycle); Pentose phosphate pathway; Fructose and mannose metabolism; Ascorbate and aldarate metabolism; Purine metabolism; Glycine, serine and threonine metabolism; Lysine biosynthesis; Lysine degradation; Tyrosine metabolism; Phenylalanine metabolism; Chlorocyclohexane and chlorobenzene degradation; Benzoate degradation; Inositol phosphate metabolism; Pyruvate metabolism; Dioxin degradation; Xylene degradation; Chloroalkane and chloroalkene degradation; Naphthalene degradation; Glyoxylate and dicarboxylate metabolism; Styrene degradation; Methane metabolism; Carbon fixation by Calvin cycle; Other carbon fixation pathways; Vitamin B6 metabolism; Nicotinate and nicotinamide metabolism; Pinene, camphor and geraniol degradation; Nitrogen metabolism; Sulfur metabolism
